AGORA 1.03 Cellulosilyticum lentocellum DSM 5427: Reactions with no subsystem
Organism: Cellulosilyticum lentocellum DSM 5427
7 reactions and 9 genes.

reaction | equation | compartment | EC | gene rule | PMID
ATP synthase (four protons for one ATP) | ADP [cytosol] + 4 H+ [extracellular space] + phosphate [cytosol] → ATP [cytosol] + H2O [cytosol] + 3 H+ [cytosol] | several | - | g.2732.peg.1083 and unknown gene and g.2732.peg.1965 and g.2732.peg.1583 and unknown genes and g.2732.peg.1437 and g.2732.peg.1477 | -
cytochrome oxidase bd (ubiquinol-8: 2 protons) | 2 H+ [cytosol] + 0.5 O2 [cytosol] + Ubiquinol-8 [cytosol] → H2O [cytosol] + 2 H+ [extracellular space] + Ubiquinone-8 [cytosol] | several | - | unknown genes and g.2732.peg.2553 | -
hydrogen:ferredoxin oxidoreductase | Reduced ferredoxin → Oxidized ferredoxin + Hydrogen | cytosol | - | - | -
NADH dehydrogenase (menaquinone-8 & 0 protons) | H+ + Menaquinone 8 + NADH → Menaquinol 8 + NAD+ | cytosol | - | g.2732.peg.2346 or g.2732.peg.1098 or g.2732.peg.1595 | -
NADH dehydrogenase (ubiquinone-8 ) | H+ + NADH + Ubiquinone-8 → NAD+ + Ubiquinol-8 | cytosol | - | g.2732.peg.1595 or g.2732.peg.2346 or g.2732.peg.1098 | -
NADH dehydrogenase (demethylmenaquinone-8 & 0 protons) | 2-Demethylmenaquinone 8 + H+ + NADH → 2-Demethylmenaquinol 8 + NAD+ | cytosol | - | g.2732.peg.2346 or g.2732.peg.1098 or g.2732.peg.1595 | -
biomass056 | 0.0079397 10-Formyltetrahydrofolate + 0.0079397 2-Demethylmenaquinone 8 + 0.0079397 5-Methyltetrahydrofolate + 0.0079397 acyl carrier protein + 0.0018061 Peptidoglycan polymer (n subunits) + 0.0079397 Adenosylcobalamin + 0.0018061 Anteisoheptadecanoyllipoteichoic acid (n=24), linked, unsubstituted + 0.0018061 Anteisoheptadecanoyllipoteichoic acid (n=24), linked, N-acetyl-D-glucosamine + 0.0018061 Anteisoheptadecanoyllipoteichoic acid (n=24), linked, D-alanine substituted + 0.0018061 Anteisoheptadecanoyllipoteichoic acid (n=24), linked, glucose substituted + 0.26756 L-alanine + 0.0079397 S-Adenosyl-L-methionine + 0.1934 L-argininium(1+) + 0.14833 L-asparagine + 0.14833 L-aspartate(1-) + 41.2914 ATP + 0.0079397 calcium(2+) + 0.0079397 Chloride + 0.0085871 cardiolipin (tetraoctadecanoyl, n-C18:0) + 0.0085871 cardiolipin (14-methyl-hexadecanoyl, anteiso-C17) + 0.0085871 cardiolipin (15-methyl-hexadecanoyl, iso-C17) + 0.0079397 CoA + 0.0079397 Co2+ + 0.026124 CTP + 0.0079397 Cu2+ + 0.056954 L-cysteine + 0.017683 dATP + 0.0091945 dCTP + 0.0091945 dGTP + DNA replication + 0.017683 dTTP + 0.0079397 FAD + 0.0079397 Fe2+ + 0.0079397 Fe3+ + 0.26101 L-glutamine + 0.26101 L-glutamate(1-) + 0.40933 Glycine + 0.0018061 glycerol teichoic acid (n=45), linked, unsubstituted + 0.0018061 glycerol teichoic acid (n=45), linked, D-ala substituted + 0.0018061 glycerol teichoic acid (n=45), linked, glucose substituted + 0.0079397 Reduced glutathione + 0.042403 GTP + 41.257 H+ + 0.081948 L-histidine + 0.0018061 Isoheptadecanoyllipoteichoic acid (n=24), linked, unsubstituted + 0.0018061 Isoheptadecanoyllipoteichoic acid (n=24), linked, N-acetyl-D-glucosamine + 0.0018061 Isoheptadecanoyllipoteichoic acid (n=24), linked, D-alanine substituted + 0.0018061 Isoheptadecanoyllipoteichoic acid (n=24), linked, glucose substituted + 0.27043 L-isoleucine + 0.0079397 potassium + 0.34746 L-leucine + 0.3237 L-lysinium(1+) + 0.1135 L-methionine + 0.0079397 magnesium + 0.0079397 Mn2+ + 0.0079397 Menaquinone 8 + 0.0079397 NAD+ + 0.0079397 NADP+ + 0.0085871 phosphatidylethanolamine (dioctadecanoyl, n-C18:0) + 0.0085871 Phosphatidylethanolamine (14-methyl-hexadecanoyl, anteiso-C17) + 0.0085871 Phosphatidylethanolamine (15-methyl-hexadecanoyl, iso-C17) + 0.0085871 Phosphatidylglycerol (dioctadecanoyl, n-C18:0) + 0.0085871 Phosphatidylglycerol (14-methyl-hexadecanoyl, anteiso-C17) + 0.0085871 Phosphatidylglycerol (15-methyl-hexadecanoyl, iso-C17) + 0.17619 L-phenylalanine + 0.0079397 Protoheme + 0.16103 L-proline + Protein biosynthesis + 0.0079397 Putrescine + 0.0079397 Pyridoxal 5-phosphate + 0.0079397 Ubiquinone-8 + 0.0079397 Riboflavin + RNA transcription + 0.21675 L-serine + 0.0079397 Siroheme + 0.0079397 sulfate + 0.0079397 Spermidine + 0.0018061 Stearoyllipoteichoic acid (n=24), linked, unsubstituted + 0.0018061 Stearoyllipoteichoic acid (n=24), linked, N-acetyl-D-glucosamine + 0.0018061 Stearoyllipoteichoic acid (n=24), linked, D-alanine substituted + 0.0018061 Stearoyllipoteichoic acid (n=24), linked, glucose substituted + 0.0018061 minor teichoic acid (acetylgalactosamine glucose phosphate, n=30) + 0.0079397 5,6,7,8-Tetrahydrofolate + 0.0079397 Thiamine diphosphate + 0.18684 L-threonine + 0.054496 L-tryptophan + 0.11104 L-tyrosine + 0.0018061 Undecaprenyl diphosphate + 0.028225 UTP + 0.30772 L-valine + 0.0079397 Zinc → 0.0072242 Peptidoglycan polymer (n-1 subunits) + 41.257 ADP + 0.0079397 apoprotein + Produced biomass + 0.0079397 Cobinamide + 0.0079397 5,6-Dimethylbenzimidazole + 45.354 H2O + 41.2491 phosphate + 0.1849 Diphosphate | cytosol | - | - | -

Genes: g.2732.peg.1083, g.2732.peg.1965, g.2732.peg.1583, g.2732.peg.1437, g.2732.peg.1477, g.2732.peg.2553, g.2732.peg.2346, g.2732.peg.1098, g.2732.peg.1595